One subsystem of 74426.49 (emmamglass/PATHGENN), a genome-scale metabolic model of Collinsella aerofaciens: 12 reactions and 6 genes.
The model file names no subsystems; reactions are grouped by the subsystem or pathway that their identifiers have in BiGG, VMH, KEGG or MetaCyc, so a group may be only a fragment of its pathway.
The model names genes by KEGG entries, such as caer:CSV91_04120. These are probably homologs, not this organism's own genes.

- 4-(Phosphonooxy)-threonine + 2-Oxoglutarate ⇌ 2-Oxo-3-hydroxy-4-phosphobutanoate + L-Glutamate in the cytosol. O-Phospho-4-hydroxy-L-threonine:2-oxoglutarate aminotransferase (EC 2.6.1.52), encoded by caer:CSV91_04120.
- Pyridoxol + ATP ⇌ Pyridoxine phosphate + ADP + H+ in the cytosol. 2.7.1.35 (Plastidal) (EC 2.7.1.-), encoded by caer:CSV91_07105.
- O2 + Pyridoxine phosphate → Pyridoxal phosphate + H2O2 in the cytosol. 1.4.3.5 (Plastidal), encoded by bih:BIP78_1183.
- Pyridoxal + ATP ⇌ Pyridoxal phosphate + ADP + H+ in the cytosol. Rxnbwi-11.D (EC 2.7.1.35), encoded by caer:CSV91_07105.
- PM + ATP ⇌ Pyridoxamine phosphate + ADP + H+ in the cytosol. 2.7.1.35 (Plastidal), encoded by caer:CSV91_07105.
- H2O + O2 + Pyridoxamine phosphate → NH3 + Pyridoxal phosphate + H2O2 in the cytosol. 1.4.3.5 (Plastidal), encoded by bih:BIP78_1183.
- H2O + 4-(Phosphonooxy)-threonine → 4-Hydroxy-L-threonine + Phosphate in the cytosol. O-Phospho-4-hydroxy-L-threonine phospho-lyase (adding water) (EC 4.2.3.1), encoded by caer:CSV91_05980.
- NAD + 4-(Phosphonooxy)-threonine ⇌ 2-Amino-3-oxo-4-phosphonooxybutyrate + NADH + H+ in the cytosol. NAD-dependent threonine 4-phosphate dehydrogenase (EC 1.1.1.262), encoded by rhj:HZY79_12550.
- H+ + 2-Amino-3-oxo-4-phosphonooxybutyrate → 3-Amino-2-oxopropyl phosphate + CO2 in the cytosol. rxn05116, encoded by rhj:HZY79_12550.
- NADP + Pyridoxol ⇌ NADPH + H+ + Pyridoxal in the cytosol. PYRIDOXINE-4-DEHYDROGENASE-RXN (EC 1.1.1.65), encoded by rru:Rru_A1059.
- O2 + Pyridoxol → H2O2 + Pyridoxal in the cytosol. Pyridoxine:oxygen oxidoreductase (deaminating) (EC 1.1.3.12, 1.4.3.5), encoded by bih:BIP78_1183.
- PM + H2O + O2 → NH3 + H2O2 + Pyridoxal in the cytosol. Pyridoxamine:oxygen oxidoreductase (deaminating) (EC 1.4.3.5), encoded by bih:BIP78_1183.

Genes: caer:CSV91_04120, caer:CSV91_07105, caer:CSV91_05980, rhj:HZY79_12550, rru:Rru_A1059, bih:BIP78_1183

Subsystem: Vitamin B6 metabolism